SRR22360833_bin.19 (ParkinsonLab/Chicken_microbiome): Exchange and demand reactions
Organism: an organism or community that the file does not name
136 reactions.

Boundary reactions, extracellular space, both ways: Phosphate; L-Glutamate; Mn2+; Zn2+; L-Lysine; L-Arginine; Choline; L-Leucine; Galactose; L-Histidine; L-Proline; Co2+; Xylose; L-Valine; L-Threonine; L-Arabinose; L-Isoleucine; fe3; L-Alanine; Na+; L-Methionine; BIOT; L-Cysteine; L-Asparagine; Ca2+; Cu2+; Fe2+; Glycine; K+; Sulfate; Cl-; Mg; L-Serine; D-Mannose; Stachyose; Folate; Maltotridecaose-e0; Maltooctaose-e0; Maltohexaose-e0; Maltoundecaose-e0; Cellulose-e0; Urea; L-Tryptophan; L-Phenylalanine; L-Tyrosine; ocdca; Thiamin; Riboflavin; PAN; Sucrose; Glycerol; Neu5Ac.

Boundary reactions, extracellular space, leaves the system: D-Glucose; Heme; L-Aspartate; L-Glutamine; Ornithine; D-Ribose; Putrescine; Maltose; Ni2+; Spermidine; H+; Cytidine; Guanosine; Citrate; Inosine; Adenosine; Cd2+; CELB; L-Inositol; LACT; Amylotriose; Melibiose; Molybdate; L-Rhamnose; Xanthosine; L-Fucose; Deoxyguanosine; Hg2+; Maltotetraose; Pb; D-Arabinose; Maltoheptaose; TRHL; Maltodextrin; GABA; D-Mannitol; Deoxycholate; beta-Lactose; Lacto-N-biose; H2O; Cholate; (5beta,7alpha,12alpha)-7,12-dihydroxy-3-oxocholan-24-oate; NH3; CO2; O2; 5-Methylthio-D-ribose; Acetate; Propionate; (R)-1,2-Propanediol; 1,2-Propanediol; Acetaldehyde; HCN; DMSO; Methyl sulfide; Ethanol; Formaldehyde; D-Glyceraldehyde; H2O2; H2S; H2; indol; Nitrous oxide; NO; Propanal; (CH3)3NO; MTTL; Methane; CO; Methanol; N2; hn; n-Butanol; Acetone; 1,3-Propanediol; Succinate; Cadaverine; Glycolaldehyde; Formate; Fumarate; GTP; XAN; Uracil.

Boundary reactions, cytosol, leaves the system: p-Cresol; Biomass.